C_difficile_630 (cumbof/muODE): pyruvate fermentation to (R)-acetoin I
Organism: an organism or community that the file does not name
10 reactions and 5 genes.

1. Acetoin:NAD+ oxidoreductase (rxn01685_c0), EC 1.1.1.303
   NAD + ACTN ⇌ H+ + NADH + DTYL  (cytosol)
   Genes: NC_009089_1_2365 or NC_009089_1_2411 or NC_009089_1_39 or NC_009089_1_40

2. (R)-Acetoin:NAD+ oxidoreductase (rxn02049_c0), EC 1.1.1.303
   NADP + ACTN ⇌ H+ + NADPH + DTYL  (cytosol)
   Genes: NC_009089_1_2365 or NC_009089_1_2411 or NC_009089_1_39 or NC_009089_1_40

3. (R)-Acetoin:NAD+ oxidoreductase (rxn15373_c0), EC 1.1.1.303
   NAD + (-)-acetoin ⇌ H+ + NADH + DTYL  (cytosol)
   Genes: NC_009089_1_2365 or NC_009089_1_2411 or NC_009089_1_39 or NC_009089_1_40

4. pyruvate:pyruvate acetaldehydetransferase (decarboxylating) (rxn00003_c0), EC 2.2.1.6
   H+ + 2 Pyruvate → CO2 + ALCTT  (cytosol)
   Genes: NC_009089_1_1613

5. 2-Acetolactate pyruvate-lyase (carboxylating) (rxn02185_c0), EC 2.2.1.6
   ALCTT + TPP ⇌ Pyruvate + 2-Hydroxyethyl-ThPP  (cytosol)
   Genes: NC_009089_1_1613

6. pyruvate:thiamin diphosphate acetaldehydetransferase (decarboxylating) (rxn00011_c0), EC 2.2.1.6
   H+ + Pyruvate + TPP → CO2 + 2-Hydroxyethyl-ThPP  (cytosol)
   Genes: NC_009089_1_1613 and NC_009089_1_39 and NC_009089_1_40

7. (S)-2-Aceto-2-hydroxybutanoate pyruvate-lyase (carboxylating) (rxn03194_c0), EC 2.2.1.6
   2-Hydroxyethyl-ThPP + 2-Oxobutyrate ⇌ TPP + 2-Aceto-2-hydroxybutanoate  (cytosol)
   Genes: NC_009089_1_1613

8. (S)-2-Acetolactate pyruvate-lyase (carboxylating) (rxn15491_c0), EC 2.2.1.6
   TPP + (2S)-2-hydroxy-2-methyl-3-oxobutanoate ⇌ Pyruvate + 2-Hydroxyethyl-ThPP  (cytosol)
   Genes: NC_009089_1_1613

9. pyruvate:2-oxobutanoate acetaldehydetransferase (decarboxylating) (rxn08043_c0), EC 2.2.1.6
   H+ + Pyruvate + 2-Oxobutyrate → CO2 + 2-Aceto-2-hydroxybutanoate  (cytosol)
   Genes: NC_009089_1_1613

10. pyruvate:pyruvate acetaldehydetransferase (decarboxylating) (rxn15021_c0), EC 2.2.1.6
   H+ + 2 Pyruvate → CO2 + (2S)-2-hydroxy-2-methyl-3-oxobutanoate  (cytosol)
   Genes: NC_009089_1_1613